One subsystem of Gut microbiome atlas model msp_0868, a genome-scale metabolic model of Lachnospiraceae bacterium 2 1 46FAA (metagenomic species pangenome msp_0868): 65 reactions.
The model file names no subsystems; reactions are grouped by the subsystem or pathway that their identifiers have in BiGG, VMH, KEGG or MetaCyc, so a group may be only a fragment of its pathway.

- H2O + ATP => ADP + Phosphate + H+ in the cytosol. ATP phosphohydrolase (protein-secreting) (EC 3.6.1.3, 3.6.1.5, 3.6.1.8, 3.6.1.15, 3.6.3.1, 3.6.3.2, 3.6.3.3, 3.6.3.4, 3.6.3.5, 3.6.3.6, 3.6.3.7, 3.6.3.8, 3.6.3.9, 3.6.3.10, 3.6.3.11, 3.6.3.12, 3.6.3.14, 3.6.3.15, 3.6.3.16, 3.6.3.17, 3.6.3.18, 3.6.3.19, 3.6.3.20, 3.6.3.21, 3.6.3.22, 3.6.3.23, 3.6.3.24, 3.6.3.25, 3.6.3.26, 3.6.3.27, 3.6.3.28, 3.6.3.29, 3.6.3.30, 3.6.3.31, 3.6.3.32, 3.6.3.33, 3.6.3.34, 3.6.3.35, 3.6.3.36, 3.6.3.37, 3.6.3.38, 3.6.3.39, 3.6.3.40, 3.6.3.41, 3.6.3.42, 3.6.3.43, 3.6.3.44, 3.6.3.46, 3.6.3.47, 3.6.3.48, 3.6.3.49, 3.6.3.50, 3.6.3.51, 3.6.3.52, 3.6.3.53, 3.6.4.1, 3.6.4.2, 3.6.4.3, 3.6.4.4, 3.6.4.5, 3.6.4.6, 3.6.4.7, 3.6.4.8, 3.6.4.9, 3.6.4.10, 3.6.4.11, 3.6.1.-), no gene assigned.
- ATP => PPi + cAMP in the cytosol. ATP pyrophosphate-lyase (cyclizing) (EC 4.6.1.1), no gene assigned.
- H2O + cAMP => AMP in the cytosol. Adenosine 3',5'-phosphate 5'-nucleotidohydrolase (EC 3.1.4.17), no gene assigned.
- ATP + AMP <=> 2 ADP in the cytosol. ATP:AMP phosphotransferase (EC 2.7.4.3), no gene assigned.
- ATP + CO2 + NH3 <=> ADP + H+ + Carbamoylphosphate in the cytosol. ATP:carbamate phosphotransferase (EC 2.7.2.2), no gene assigned.
- H2O + AMP => Phosphate + H+ + Adenosine in the cytosol. Adenosine 5'-monophosphate phosphohydrolase (EC 3.1.3.5, 3.1.3.5), no gene assigned.
- H2O + Adenosine <=> D-Ribose + Adenine in the cytosol. Adenosine ribohydrolase (EC 3.2.2.1, 3.2.2.7, 3.2.2.8), no gene assigned.
- H2O + Guanosine <=> D-Ribose + Guanine in the cytosol. Guanosine ribohydrolase (EC 3.2.2.1, 3.2.2.8), no gene assigned.
- H2O + Inosine <=> D-Ribose + HYXN in the cytosol. Inosine ribohydrolase (EC 3.2.2.1, 3.2.2.2, 3.2.2.8), no gene assigned.
- H2O + Xanthosine <=> D-Ribose + XAN in the cytosol. Xanthosine ribohydrolase (EC 3.2.2.1, 3.2.2.8), no gene assigned.
- PRPP + XAN => PPi + XMP in the cytosol. XMP:pyrophosphate phosphoribosyltransferase (EC 2.4.2.22, 2.4.2.8), no gene assigned.
- H2O + NAD + IMP <=> NADH + H+ + XMP in the cytosol. IMP:NAD+ oxidoreductase (EC 1.1.1.205), no gene assigned.
- ATP + NH3 + XMP <=> PPi + AMP + H+ + GMP in the cytosol. Xanthosine-5'-phosphate:ammonia ligase (AMP-forming) (EC 6.3.4.1, 6.3.5.2), no gene assigned.
- ATP + GMP <=> ADP + GDP in the cytosol. ATP:(d)GMP phosphotransferase (EC 2.7.4.8), no gene assigned.
- H2O + GMP => Phosphate + H+ + Guanosine in the cytosol. Guanosine 5'-monophosphate phosphohydrolase (EC 3.1.3.5, 3.1.3.5), no gene assigned.
- Phosphate + H+ + Guanosine <=> Guanine + Ribose 1-phosphate in the cytosol. guanosine:orthophosphate ribosyltransferase (EC 2.4.2.1, 2.4.2.15), no gene assigned.
- PRPP + Guanine => PPi + GMP in the cytosol. GMP:pyrophosphate phosphoribosyltransferase (EC 2.4.2.7, 2.4.2.8, 2.4.2.22), no gene assigned.
- H2O + H+ + Guanine => NH3 + XAN in the cytosol. Guanine aminohydrolase (EC 3.5.4.3), no gene assigned.
- Phosphate + H+ + Xanthosine <=> XAN + Ribose 1-phosphate in the cytosol. Xanthosine:orthophosphate ribosyltransferase (EC 2.4.2.1), no gene assigned.
- Phosphate + H+ + Adenosine <=> Adenine + Ribose 1-phosphate in the cytosol. Adenosine:orthophosphate ribosyltransferase (EC 2.4.2.1), no gene assigned.
- PRPP + Adenine => PPi + AMP in the cytosol. AMP:pyrophosphate phosphoribosyltransferase (EC 2.4.2.7, 2.4.2.8), no gene assigned.
- Phosphate + H+ + Deoxyadenosine <=> Adenine + deoxyribose-1-phosphate in the cytosol. Deoxyadenosine:orthophosphate ribosyltransferase (EC 2.4.2.1, 2.4.2.4), no gene assigned.
- Phosphate + H+ + Deoxyguanosine <=> Guanine + deoxyribose-1-phosphate in the cytosol. Deoxyguanosine:orthophosphate ribosyltransferase (EC 2.4.2.1, 2.4.2.4), no gene assigned.
- Phosphate + H+ + Deoxyinosine <=> HYXN + deoxyribose-1-phosphate in the cytosol. Deoxyinosine:orthophosphate ribosyltransferase (EC 2.4.2.1, 2.4.2.4), no gene assigned.
- PRPP + HYXN => PPi + IMP in the cytosol. IMP:pyrophosphate phosphoribosyltransferase (EC 2.4.2.8), no gene assigned.
- H2O + IMP => Phosphate + H+ + Inosine in the cytosol. Inosine 5'-monophosphate phosphohydrolase (EC 3.1.3.5, 3.1.3.5), no gene assigned.
- Phosphate + H+ + Inosine <=> HYXN + Ribose 1-phosphate in the cytosol. inosine:orthophosphate ribosyltransferase (EC 2.4.2.1, 2.4.2.15), no gene assigned.
- H2O + IMP <=> FAICAR in the cytosol. IMP 1,2-hydrolase (decyclizing) (EC 3.5.4.10), no gene assigned.
- GTP + L-Aspartate + IMP <=> Phosphate + GDP + 2 H+ + Adenylosuccinate in the cytosol. IMP:L-aspartate ligase (GDP-forming) (EC 6.3.4.4), no gene assigned.
- Adenylosuccinate <=> AMP + Fumarate in the cytosol. N6-(1,2-Dicarboxyethyl)AMP AMP-lyase (EC 4.3.2.2), no gene assigned.
- SAICAR <=> Fumarate + AICAR in the cytosol. 1-(5'-Phosphoribosyl)-5-amino-4-(N-succinocarboxamide)-imidazole (EC 4.3.2.2), no gene assigned.
- 10-Formyltetrahydrofolate + AICAR => Tetrahydrofolate + FAICAR in the cytosol. 10-Formyltetrahydrofolate:5'-phosphoribosyl-5-amino-4- (EC 2.1.2.3), no gene assigned.
- H2O + ATP + L-Glutamine + XMP => PPi + AMP + L-Glutamate + H+ + GMP in the cytosol. Xanthosine-5'-phosphate:L-glutamine amido-ligase (AMP-forming) (EC 6.3.5.2), no gene assigned.
- H2O + XMP => Phosphate + H+ + Xanthosine in the cytosol. Xanthosine 5'-phosphate phosphohydrolase (EC 3.1.3.5, 3.1.3.5), no gene assigned.
- H2O + H+ + Adenosine => NH3 + Inosine in the cytosol. Adenosine aminohydrolase (EC 3.5.4.4), no gene assigned.
- H2O + Guanosine 3',5'-bis(diphosphate) => PPi + GDP in the cytosol. Guanosine-3',5'-bis(diphosphate) 3'-pyrophosphohydrolase (EC 3.1.7.2), no gene assigned.
- H2O + GTP => PPi + GMP in the cytosol. Guanosine 5'-triphosphate pyrophosphohydrolase (EC 3.6.1.8, 3.6.1.19), no gene assigned.
- ATP + GTP => AMP + Guanosine 5'-triphosphate,3'-diphosphate in the cytosol. ATP:GTP 3'-pyrophosphotransferase (EC 2.7.6.5), no gene assigned.
- GDP + Phosphoenolpyruvate => Pyruvate + GTP in the cytosol. GTP:pyruvate O2-phosphotransferase (EC 2.7.1.40), no gene assigned.
- GTP => PPi + cGMP in the cytosol. GTP pyrophosphate-lyase (cyclizing) (EC 4.6.1.1, 4.6.1.2), no gene assigned.
- H2O + ITP => PPi + IMP in the cytosol. Inosine 5'-triphosphate pyrophosphohydrolase (EC 3.6.1.8, 3.6.1.19), no gene assigned.
- H2O + ADPribose => AMP + ribose-5-phosphate in the cytosol. ADPribose ribophosphohydrolase (EC 3.6.1.13), no gene assigned.
- H2O + L-Glutamine + PRPP => PPi + L-Glutamate + 5-Phosphoribosylamine in the cytosol. 5-Phosphoribosylamine:pyrophosphate phosphoribosyltransferase (EC 2.4.2.14), no gene assigned.
- ATP + Glycine + 5-Phosphoribosylamine => ADP + Phosphate + H+ + GAR in the cytosol. 5-Phospho-D-ribosylamine:glycine ligase (ADP-forming) (EC 6.3.4.13), no gene assigned.
- 10-Formyltetrahydrofolate + GAR => H+ + Tetrahydrofolate + N-Formyl-GAR in the cytosol. 10-Formyltetrahydrofolate:5'-phosphoribosylglycinamide (EC 2.1.2.2), no gene assigned.
- H2O + ATP + L-Glutamine + N-Formyl-GAR => ADP + Phosphate + L-Glutamate + H+ + 5'-Phosphoribosylformylglycinamidine in the cytosol. 5'-Phosphoribosylformylglycinamide:L-glutamine amido-ligase (EC 6.3.5.3), no gene assigned.
- ATP + 5'-Phosphoribosylformylglycinamidine <=> ADP + Phosphate + H+ + AIR in the cytosol. 2-(Formamido)-N1-(5-phosphoribosyl)acetamidine cyclo-ligase (EC 6.3.3.1), no gene assigned.
- H2O + H+ + Deoxyadenosine => NH3 + Deoxyinosine in the cytosol. Deoxyadenosine aminohydrolase (EC 3.5.4.4), no gene assigned.
- H2O + XTP => PPi + XMP in the cytosol. XTP pyrophosphohydrolase (EC 3.6.1.19), no gene assigned.
- H2O + dITP => PPi + dIMP in the cytosol. 2'-Deoxyinosine-5'-triphosphate pyrophosphohydrolase (EC 3.6.1.19), no gene assigned.
- H2O + 2',3'-Cyclic AMP => 3'-AMP in the cytosol. 2',3'-Cyclic AMP 3'-nucleotidohydrolase (EC 3.1.4.16), no gene assigned.
- H2O + 3'-AMP => Phosphate + H+ + Adenosine in the cytosol. 3'-Adenosine monophosphate phosphohydrolase (EC 3.1.3.6), no gene assigned.
- PRPP + 5-Amino-4-imidazolecarboxyamide => PPi + AICAR in the cytosol. 1-(5'-Phosphoribosyl)-5-amino-4-imidazolecarboxamide:pyrophosphate (EC 2.4.2.7), no gene assigned.
- ATP + L-Aspartate + 5'-Phosphoribosyl-4-carboxy-5-aminoimidazole => ADP + Phosphate + 2 H+ + SAICAR in the cytosol. 1-(5-Phosphoribosyl)-5-amino-4-carboxyimidazole:L-aspartate ligase (EC 6.3.2.6), no gene assigned.
- H2O + 2',3'-Cyclic GMP => Gp in the cytosol. 2',3'-Cyclic GMP 3'-nucleotidohydrolase (EC 3.1.4.16), no gene assigned.
- H2O + Gp => Phosphate + H+ + Guanosine in the cytosol. Guanosine 3'-phosphate phosphohydrolase (EC 3.1.3.6), no gene assigned.
- 5'-Phosphoribosyl-4-carboxy-5-aminoimidazole => H+ + 5-phosphoribosyl-5-carboxyaminoimidazole in the cytosol. 5-carboxyamino-1-(5-phospho-D-ribosyl)imidazole carboxymutase (EC 5.4.99.18), no gene assigned.
- GTP + trdrd => H2O + dGTP + trdox in the cytosol. Ribonucleotide reductase: GTP (EC 1.17.4.2), no gene assigned.
- H2O + dGTP => PPi + dGMP in the cytosol. 2'-Deoxyguanosine 5'-triphosphate pyrophosphohydrolase (EC 3.6.1.19), no gene assigned.
- H2O + dGMP => Phosphate + H+ + Deoxyguanosine in the cytosol. 2'-Deoxyguanosine 5'-monophosphate phosphohydrolase (EC 3.1.3.5, 3.1.3.5), no gene assigned.
- H+ + Deoxyguanosine + Triphosphate => H2O + dGTP in the cytosol. dGTP triphosphohydrolase (EC 3.1.5.1), no gene assigned.
- ATP + dGMP <=> ADP + dGDP in the cytosol. ATP:(d)GMP phosphotransferase (EC 2.7.4.12, 2.7.4.8), no gene assigned.
- Phosphoenolpyruvate + dGDP => Pyruvate + dGTP in the cytosol. dATP:pyruvate O2-phosphotransferase (EC 2.7.1.40), no gene assigned.
- NADH + H+ + Oxalurate => NAD + Ureidoglycolate in the cytosol. (S)-Ureidoglycolate:NAD+ oxidoreductase (EC 1.1.1.154), no gene assigned.
- NADP + Ureidoglycolate <=> NADPH + H+ + Oxalurate in the cytosol. (S)-Ureidoglycolate:NADP+ oxidoreductase (EC 1.1.1.154), no gene assigned.

Subsystem: Purine metabolism